One subsystem of Path2Models BMID000000140979, a genome-scale metabolic model of Salmonella pullorum (strain RKS5078 / SGSC2294): 4 reactions and 10 genes.
The model assigns no subsystems; reactions are grouped by the KEGG pathway of their KEGG reaction, so a group may be only a fragment of its pathway. Arrows are two-way because the pipeline did not curate directions.

- H(+) + dTDP-4-dehydro-6-deoxy-L-mannose(2-) + NADPH ⇌ NADP(+) + dTDP-6-deoxy-beta-L-mannose in the intracellular. dTDP-6-deoxy-L-talose:NADP+ 4-oxidoreductase (EC 1.1.1.133, 1.1.1.134), encoded by SPUL_0801 or MetaCyc_GH9O_932_MONOMER.
- dTDP-4-dehydro-6-deoxy-L-mannose(2-) ⇌ dTDP-4-dehydro-6-deoxy-alpha-D-glucose in the intracellular. dTDP-4-dehydro-6-deoxy-D-glucose 3,5-epimerase (EC 5.1.3.13), encoded by SPUL_0803 or MetaCyc_GH9O_934_MONOMER.
- H2O + dTDP-4-dehydro-6-deoxy-alpha-D-glucose ⇌ dTDP-alpha-D-glucose in the intracellular. dTDPglucose 4,6-hydro-lyase (EC 4.2.1.46), encoded by SPUL_0800 or SPUL_3504 or MetaCyc_GH9O_931_MONOMER or MetaCyc_GH9O_4857_MONOMER.
- H(+) + diphosphate(3-) + dTDP-alpha-D-glucose ⇌ H(+) + dTTP(3-) + alpha-D-glucose 1-phosphate(2-) in the intracellular. dTTP:alpha-D-glucose-1-phosphate thymidylyltransferase (EC 2.7.7.24, 2.7.7.33), encoded by SPUL_0802 or MetaCyc_GH9O_4858_MONOMER.

Subsystem: Polyketide sugar unit biosynthesis